Faecalibacterium prausnitzii M21/2 (cgj-tang/MAMBO_MCMC_run): Arginine and proline metabolism
Organism: Faecalibacterium prausnitzii M21/2
23 reactions and 25 genes.
The model file names no subsystems; reactions are grouped by the subsystem or pathway that their identifiers have in BiGG, VMH, KEGG or MetaCyc, so a group may be only a fragment of its pathway.

1. 1-Pyrroline-4-hydroxy-2-carboxylate aminohydrolase (decyclizing) (1P4H2CBXLAH), EC 3.5.4.22
   1-Pyrroline-4-hydroxy-2-carboxylate + H2O + H+ <=> 2,5-Dioxopentanoate + Ammonium  (cytosol)
   Genes: g.1374.peg.1878

2. Aminobutyraldehyde dehydrogenase (ABUTD), EC 1.2.1.19
   4-Aminobutanal + H2O + NAD+ => 4-Aminobutanoate + 2 H+ + NADH  (cytosol)
   Genes: g.1374.peg.1521

3. acetylornithine transaminase (ACOTA), EC 2.6.1.11
   N(2)-acetyl-L-ornithine + 2-Oxoglutarate <=> 2-acetamido-5-oxopentanoate + L-glutamate(1-)  (cytosol)
   Genes: 411485.10.peg.1912

4. N-acetyl-g-glutamyl-phosphate reductase (AGPR), EC 1.2.1.38
   2-acetamido-5-oxopentanoate + NADP+ + phosphate <=> N-acetyl-L-gamma-glutamyl phosphate(3-) + H+ + NADPH  (cytosol)
   Genes: 411485.10.peg.1909

5. N-acetylglutamate synthase (ACGS), EC 2.3.1.1
   Acetyl-CoA + L-glutamate(1-) => N-acetyl-L-glutamate(2-) + CoA + H+  (cytosol)
   Genes: 411485.10.peg.1910

6. acetylglutamate kinase (ACGK), EC 2.7.2.8
   N-acetyl-L-glutamate(2-) + ATP => N-acetyl-L-gamma-glutamyl phosphate(3-) + ADP  (cytosol)
   Genes: 411485.10.peg.1911

7. glutamate 5-kinase (GLU5K), EC 2.7.2.11
   ATP + L-glutamate(1-) => ADP + L-Glutamate 5-phosphate  (cytosol)
   Genes: 411485.10.peg.2181

8. Glutamate-5-semialdehyde dehydrogenase, reversible (G5SDr), EC 1.2.1.41
   L-Glutamate 5-phosphate + H+ + NADPH <=> L-Glutamate 5-semialdehyde + NADP+ + phosphate  (cytosol)
   Genes: 411485.10.peg.2182

9. L-glutamate 5-semialdehyde dehydratase (spontaneous) (G5SADs), EC 2.4.1.38
   L-Glutamate 5-semialdehyde => 1-Pyrroline-5-carboxylate + H2O + H+  (cytosol)
   Genes: Unknown

10. L-ProlineNADP+ 5-oxidoreductase (P5CRyr), EC 1.5.1.2
   NADP+ + L-proline <=> 1-Pyrroline-5-carboxylate + 2 H+ + NADPH  (cytosol)
   Genes: 411485.10.peg.2180

11. Adenosylmethionine decarboxylase (ADMDCr), EC 4.1.1.50
   S-Adenosyl-L-methionine + H+ <=> S-Adenosylmethioninamine + CO2  (cytosol)

12. spermidine synthase (SPMS), EC 2.5.1.16
   S-Adenosylmethioninamine + Putrescine => 5-Methylthioadenosine + H+ + Spermidine  (cytosol)
   Genes: g.1374.peg.416

13. methylthioadenosine nucleosidase (MTAN), EC 3.2.2.16
   5-Methylthioadenosine + H2O => 5-Methylthio-D-ribose + Adenine  (cytosol)
   Genes: g.1374.peg.2647 and g.1374.peg.2647

14. argininosuccinate lyase (ARGSL), EC 4.3.2.1
   N(omega)-(L-Arginino)succinate <=> L-argininium(1+) + Fumarate  (cytosol)
   Genes: 411485.10.peg.1908

15. arginine decarboxylase (ARGDC), EC 4.1.1.19
   L-argininium(1+) + H+ => agmatinium(2+) + CO2  (cytosol)
   Genes: g.1374.peg.802

16. agmatinase (AGMT), EC 3.5.3.11
   agmatinium(2+) + H2O => Putrescine + Urea  (cytosol)
   Genes: g.1374.peg.35

17. carbamoyl-phosphate synthase (glutamine-hydrolysing) (CBPS), EC 6.3.5.5
   2 ATP + L-glutamine + H2O + Bicarbonate => 2 ADP + Carbamoyl phosphate + L-glutamate(1-) + 2 H+ + phosphate  (cytosol)
   Genes: 411485.10.peg.146 and 411485.10.peg.147

18. N-acetylornithine carbamoyltransferase (ACOCT), EC 2.1.3.9
   N(2)-acetyl-L-ornithine + Carbamoyl phosphate => N-Acetyl-L-citrulline + phosphate  (cytosol)
   Genes: 411485.10.peg.188 or 411485.10.peg.1913

19. ornithine carbamoyltransferase (OCBT), EC 2.1.3.3
   Carbamoyl phosphate + Ornithine <=> L-citrulline + H+ + phosphate  (cytosol)
   Genes: g.1374.peg.1518 or g.1374.peg.421

20. L-erythro-4-Hydroxyglutamate:2-oxoglutarate aminotransferase (EHGLAT), EC 2.6.1.1
   2-Oxoglutarate + erythro-4-hydroxy-L-glutamate(1-) => 4-hydroxy-2-oxoglutarate(2-) + L-glutamate(1-)  (cytosol)
   Genes: g.1374.peg.1431 or g.1374.peg.1477

21. Gamma-glutamyl-gamma aminobutyric acid dehydrogenase, NAD (GGGABARr), EC 1.2.1.-
   gamma-glutamyl-gamma-butyraldehyde + H2O + NAD+ <=> gamma-glutamyl-gamma aminobutyric acid + 2 H+ + NADH  (cytosol)
   Genes: g.1374.peg.1521

22. Ornithine Decarboxylase (ORNDC), EC 4.1.1.17
   H+ + Ornithine => CO2 + Putrescine  (cytosol)
   Genes: g.1374.peg.237

23. L-ProlineNAD+ 5-oxidoreductase (PRO1x), EC 1.5.1.2
   NAD+ + L-proline => 1-Pyrroline-5-carboxylate + 2 H+ + NADH  (cytosol)
   Genes: g.1374.peg.1570